One subsystem of AGORA 1.03 Faecalibacterium prausnitzii M21/2, a genome-scale metabolic model of Faecalibacterium prausnitzii M21/2: 146 reactions and 90 genes.

1. 1,2 diacylglycerol transport (extracellular to cytoplasm, n-C18:0)
   1,2-Diacyl-sn-glycerol (dioctadecanoyl, n-C18:0) [extracellular space] → 1,2-Diacyl-sn-glycerol (dioctadecanoyl, n-C18:0) [cytosol]

2. 3-Methyl-2-oxopentanoate transport via proton symport reversible
   3-methyl-2-oxopentanoate [extracellular space] + H+ [extracellular space] ⇌ 3-methyl-2-oxopentanoate [cytosol] + H+ [cytosol]

3. Acetaldehyde Reversible Transport
   acetaldehyde [extracellular space] ⇌ acetaldehyde [cytosol]

4. acgam[c] transport via proton symport
   N-acetyl-D-glucosamine [extracellular space] + H+ [extracellular space] ⇌ N-acetyl-D-glucosamine [cytosol] + H+ [cytosol]

5. N-Acetyl-D-glucosamine transport via PEP:Pyr PTS
   N-acetyl-D-glucosamine [extracellular space] + Phosphoenolpyruvate [cytosol] → N-acetyl-D-glucosamine 6-phosphate(2-) [cytosol] + pyruvate [cytosol]
   Genes: (g.1374.peg.562 or g.1374.peg.1364) and (g.1374.peg.2454 or g.1374.peg.712) and g.1374.peg.1920 and g.1374.peg.1920

6. N-acetylneuraminic acid uptake via ABC transporter
   N-acetylneuraminate [extracellular space] + ATP [cytosol] + H2O [cytosol] → N-acetylneuraminate [cytosol] + ADP [cytosol] + H+ [cytosol] + phosphate [cytosol]

7. Acetate Reversible Transport via Proton Symport
   acetate [extracellular space] + H+ [extracellular space] ⇌ acetate [cytosol] + H+ [cytosol]

8. Adenosylcobalamin transport via ABC system
   Adenosylcobalamin [extracellular space] + ATP [cytosol] + H2O [cytosol] → Adenosylcobalamin [cytosol] + ADP [cytosol] + H+ [cytosol] + phosphate [cytosol]
   Genes: g.1374.peg.1234 and g.1374.peg.1075 and g.1374.peg.1327

9. L-alanyl-L-aspartate transport via ABC system
   L-alanyl-L-aspartate [extracellular space] + ATP [cytosol] + H2O [cytosol] → ADP [cytosol] + L-alanyl-L-aspartate [cytosol] + H+ [cytosol] + phosphate [cytosol]
   Genes: (g.1374.peg.2197 or g.1374.peg.894) or (g.1374.peg.121 or g.1374.peg.2431) or (g.1374.peg.2114 or g.1374.peg.876) or (g.1374.peg.2549 or g.1374.peg.186 or g.1374.peg.1992)

10. L-alanyl-L-glutamine transport via ABC system
   L-alanyl-L-glutamine [extracellular space] + ATP [cytosol] + H2O [cytosol] → ADP [cytosol] + L-alanyl-L-glutamine [cytosol] + H+ [cytosol] + phosphate [cytosol]
   Genes: (g.1374.peg.894 or g.1374.peg.2197) or (g.1374.peg.121 or g.1374.peg.2431) or (g.1374.peg.876 or g.1374.peg.2114) or (g.1374.peg.186 or g.1374.peg.1992 or g.1374.peg.2549)

11. L-alanyl-L-glutamate transport via ABC system
   L-alanyl-L-glutamate [extracellular space] + ATP [cytosol] + H2O [cytosol] → ADP [cytosol] + L-alanyl-L-glutamate [cytosol] + H+ [cytosol] + phosphate [cytosol]
   Genes: (g.1374.peg.2197 or g.1374.peg.894) or (g.1374.peg.121 or g.1374.peg.2431) or (g.1374.peg.2114 or g.1374.peg.876) or (g.1374.peg.2549 or g.1374.peg.186 or g.1374.peg.1992)

12. L-alanylglycine transport via ABC system
   L-alanylglycine [extracellular space] + ATP [cytosol] + H2O [cytosol] → ADP [cytosol] + L-alanylglycine [cytosol] + H+ [cytosol] + phosphate [cytosol]
   Genes: (g.1374.peg.894 or g.1374.peg.2197) or (g.1374.peg.2431 or g.1374.peg.121) or (g.1374.peg.2114 or g.1374.peg.876) or (g.1374.peg.2549 or g.1374.peg.1992 or g.1374.peg.186)

13. L-alanyl-L-histidine transport via ABC system
   L-alanyl-L-histidine [extracellular space] + ATP [cytosol] + H2O [cytosol] → ADP [cytosol] + L-alanyl-L-histidine [cytosol] + H+ [cytosol] + phosphate [cytosol]
   Genes: (g.1374.peg.2197 or g.1374.peg.894) or (g.1374.peg.121 or g.1374.peg.2431) or (g.1374.peg.2114 or g.1374.peg.876) or (g.1374.peg.186 or g.1374.peg.1992 or g.1374.peg.2549)

14. L-alanyl-L-leucine transport via ABC system
   L-alanyl-L-leucine [extracellular space] + ATP [cytosol] + H2O [cytosol] → ADP [cytosol] + L-alanyl-L-leucine [cytosol] + H+ [cytosol] + phosphate [cytosol]
   Genes: (g.1374.peg.894 or g.1374.peg.2197) or (g.1374.peg.2431 or g.1374.peg.121) or (g.1374.peg.2114 or g.1374.peg.876) or (g.1374.peg.186 or g.1374.peg.1992 or g.1374.peg.2549)

15. L-alanyl-L-threonine transport via ABC system
   L-alanyl-L-threonine [extracellular space] + ATP [cytosol] + H2O [cytosol] → ADP [cytosol] + L-alanyl-L-threonine [cytosol] + H+ [cytosol] + phosphate [cytosol]
   Genes: (g.1374.peg.894 or g.1374.peg.2197) or (g.1374.peg.121 or g.1374.peg.2431) or (g.1374.peg.2114 or g.1374.peg.876) or (g.1374.peg.1992 or g.1374.peg.186 or g.1374.peg.2549)

16. L-Alanine Reversible Transport via Proton Symport
   L-alanine [extracellular space] + H+ [extracellular space] ⇌ L-alanine [cytosol] + H+ [cytosol]

17. AMP transport in via proton symport, irreversible
   AMP [extracellular space] + H+ [extracellular space] → AMP [cytosol] + H+ [cytosol]

18. arbutin transport via PEP:Pyr PTS
   Arbutin [extracellular space] + Phosphoenolpyruvate [cytosol] → Arbutin 6-phosphate [cytosol] + pyruvate [cytosol]
   Genes: (g.1374.peg.1985 or g.1374.peg.2532) and (g.1374.peg.1985 or g.1374.peg.2532) and (g.1374.peg.2454 or g.1374.peg.712) and (g.1374.peg.2532 or g.1374.peg.1985) and (g.1374.peg.1364 or g.1374.peg.562)

19. L-arabinose transport via ABC system, EC 3.6.3.17
   L-arabinose [extracellular space] + ATP [cytosol] + H2O [cytosol] → ADP [cytosol] + L-arabinose [cytosol] + H+ [cytosol] + phosphate [cytosol]
   Genes: (g.1374.peg.527 and unknown gene and g.1374.peg.923) or g.1374.peg.826

20. L-asparagine reversible transport via proton symport
   L-asparagine [extracellular space] + H+ [extracellular space] ⇌ L-asparagine [cytosol] + H+ [cytosol]

21. L-aspartate reversible transport via proton symport
   L-aspartate(1-) [extracellular space] + H+ [extracellular space] ⇌ L-aspartate(1-) [cytosol] + H+ [cytosol]

22. Biotin transport via ABC system
   ATP [cytosol] + Biotin [extracellular space] + H2O [cytosol] → ADP [cytosol] + Biotin [cytosol] + H+ [cytosol] + phosphate [cytosol]
   Genes: g.1374.peg.44

23. butanesulfonate transport via ABC system
   ATP [cytosol] + butanesulfonate [extracellular space] + H2O [cytosol] → ADP [cytosol] + butanesulfonate [cytosol] + H+ [cytosol] + phosphate [cytosol]
   Genes: unknown gene and g.1374.peg.191 and unknown gene

24. Butyrate Transport via Proton Symport, Reversible
   butyrate [extracellular space] + H+ [extracellular space] ⇌ butyrate [cytosol] + H+ [cytosol]

25. Calcium transport via proton antiport, irreversible
   calcium(2+) [extracellular space] + H+ [cytosol] → calcium(2+) [cytosol] + H+ [extracellular space]
   Genes: unknown gene

26. Cob(1)alamin transport via ABC system, EC 3.6.3.33
   ATP [cytosol] + Cob(I)alamin [extracellular space] + H2O [cytosol] → ADP [cytosol] + Cob(I)alamin [cytosol] + H+ [cytosol] + phosphate [cytosol]
   Genes: g.1374.peg.1327 and unknown gene and g.1374.peg.1075 and g.1374.peg.1234

27. Cob(II)alamin transport via ABC system
   ATP [cytosol] + Cob(II)alamin [extracellular space] + H2O [cytosol] → ADP [cytosol] + Cob(II)alamin [cytosol] + H+ [cytosol] + phosphate [cytosol]
   Genes: g.1374.peg.1234 and g.1374.peg.1075 and g.1374.peg.1327

28. cadmium transport out via ABC system, EC 3.6.3.3, 3.6.3.46
   ATP [cytosol] + Cadmium [cytosol] + H2O [cytosol] → ADP [cytosol] + Cadmium [extracellular space] + H+ [cytosol] + phosphate [cytosol]
   Genes: g.1374.peg.54 or g.1374.peg.1414

29. cellobiose transport via PEPPyr PTS
   cellobiose [extracellular space] + Phosphoenolpyruvate [cytosol] → 6-Phospho-beta-D-glucosyl-(1,4)-D-glucose [cytosol] + pyruvate [cytosol]
   Genes: (g.1374.peg.2665 and g.1374.peg.2775) or g.1374.peg.2360

30. L-cysteinylglycine transport via ABC system
   ATP [cytosol] + L-cysteinylglycine [extracellular space] + H2O [cytosol] → ADP [cytosol] + L-cysteinylglycine [cytosol] + H+ [cytosol] + phosphate [cytosol]
   Genes: (g.1374.peg.894 or g.1374.peg.2197) or (g.1374.peg.2431 or g.1374.peg.121) or (g.1374.peg.2114 or g.1374.peg.876) or (g.1374.peg.2549 or g.1374.peg.1992 or g.1374.peg.186)

31. CO2 Transporter via Diffusion
   CO2 [extracellular space] ⇌ CO2 [cytosol]
   Genes: unknown gene

32. chromate transport out via proton antiport
   chromate [cytosol] + H+ [extracellular space] ⇌ chromate [extracellular space] + H+ [cytosol]
   Genes: g.1374.peg.1067

33. L-cysteine reversible transport via proton symport
   L-cysteine [extracellular space] + H+ [extracellular space] ⇌ L-cysteine [cytosol] + H+ [cytosol]

34. Cobalt transport via ABC system
   ATP [cytosol] + Co2+ [extracellular space] + H2O [cytosol] → ADP [cytosol] + Co2+ [cytosol] + H+ [cytosol] + phosphate [cytosol]

35. deoxycytidine transport in via proton symport reversible
   Deoxycytidine [extracellular space] + H+ [extracellular space] ⇌ Deoxycytidine [cytosol] + H+ [cytosol]

36. D-Lactate Transport via Proton Symport
   H+ [extracellular space] + (R)-lactate [extracellular space] ⇌ H+ [cytosol] + (R)-lactate [cytosol]

37. ethanesulfonate transport via ABC system
   ATP [cytosol] + ethanesulfonate [extracellular space] + H2O [cytosol] → ADP [cytosol] + ethanesulfonate [cytosol] + H+ [cytosol] + phosphate [cytosol]
   Genes: g.1374.peg.191 and unknown genes

38. Ethanol Reversible Transport
   ethanol [extracellular space] ⇌ ethanol [cytosol]

39. iron (II) transport via ABC system
   ATP [cytosol] + Fe2+ [extracellular space] + H2O [cytosol] → ADP [cytosol] + Fe2+ [cytosol] + H+ [cytosol] + phosphate [cytosol]
   Genes: g.1374.peg.1638 or g.1374.peg.822

40. iron (III) transport via ABC system, EC 3.6.3.30
   ATP [cytosol] + Fe3+ [extracellular space] + H2O [cytosol] → ADP [cytosol] + Fe3+ [cytosol] + H+ [cytosol] + phosphate [cytosol]
   Genes: unknown gene

41. Ferrichrome transport via ABC module
   ATP [cytosol] + Ferrichrome [extracellular space] + H2O [cytosol] → ADP [cytosol] + Ferrichrome [cytosol] + H+ [cytosol] + phosphate [cytosol]
   Genes: unknown gene and g.1374.peg.391 and g.1374.peg.66

42. Folate transport via proton simport
   Folate [extracellular space] + H+ [extracellular space] ⇌ Folate [cytosol] + H+ [cytosol]
   Genes: unknown gene

43. formate transport in via proton symport
   Formate [extracellular space] + H+ [extracellular space] ⇌ Formate [cytosol] + H+ [cytosol]

44. D-fructose transport via PEP:Pyr PTS
   D-Fructose [extracellular space] + Phosphoenolpyruvate [cytosol] → D-Fructose 1-phosphate [cytosol] + pyruvate [cytosol]
   Genes: g.1374.peg.340 and g.1374.peg.340 and (g.1374.peg.2454 or g.1374.peg.712) and (g.1374.peg.562 or g.1374.peg.1364) and g.1374.peg.340

45. fumarate reversible transport via symport
   Fumarate [extracellular space] + H+ [extracellular space] ⇌ Fumarate [cytosol] + H+ [cytosol]
   Genes: g.1374.peg.814 or g.1374.peg.320 or g.1374.peg.2639

46. Galactitol transport via PEP:Pyr PTS
   galactitol [extracellular space] + Phosphoenolpyruvate [cytosol] → Galactitol 1-phosphate [cytosol] + pyruvate [cytosol]
   Genes: unknown genes and (g.1374.peg.2454 or g.1374.peg.712) and (g.1374.peg.562 or g.1374.peg.1364) and unknown gene

47. galacturonate transport in via proton symport
   D-Galacturonate [cytosol] + H+ [cytosol] ⇌ D-Galacturonate [extracellular space] + H+ [extracellular space]

48. D-galactose transport via ABC system, EC 3.6.3.17
   ATP [cytosol] + D-Galactose [extracellular space] + H2O [cytosol] → ADP [cytosol] + D-Galactose [cytosol] + H+ [cytosol] + phosphate [cytosol]
   Genes: g.1374.peg.1259 and g.1374.peg.1088 and g.1374.peg.1252

49. D-glucosamine transport via PEP:Pyr PTS
   D-Glucosamine [extracellular space] + Phosphoenolpyruvate [cytosol] → D-Glucosamine 6-phosphate [cytosol] + pyruvate [cytosol]
   Genes: (g.1374.peg.562 or g.1374.peg.1364) and (g.1374.peg.2454 or g.1374.peg.712)

50. Glycoaldehydye reversible transport
   glycolaldehyde [extracellular space] ⇌ glycolaldehyde [cytosol]

51. D-glucose transport via ABC system, EC 3.6.3.17
   ATP [cytosol] + D-glucose [extracellular space] + H2O [cytosol] → ADP [cytosol] + D-glucose [cytosol] + H+ [cytosol] + phosphate [cytosol]
   Genes: (g.1374.peg.923 and unknown gene and g.1374.peg.527) or g.1374.peg.826

52. D-glucose transport via PEP:Pyr PTS
   D-glucose [extracellular space] + Phosphoenolpyruvate [cytosol] → D-Glucose 6-phosphate [cytosol] + pyruvate [cytosol]
   Genes: (g.1374.peg.1172 and unknown genes or (g.1374.peg.1172 and unknown gene and (g.1374.peg.2454 or g.1374.peg.712) and unknown gene and (g.1374.peg.562 or g.1374.peg.1364)) or (g.1374.peg.423 and g.1374.peg.423)

53. L-glutamine transport via ABC system, EC 3.6.3.21
   ATP [cytosol] + L-glutamine [extracellular space] + H2O [cytosol] → ADP [cytosol] + L-glutamine [cytosol] + H+ [cytosol] + phosphate [cytosol]
   Genes: unknown genes and g.1374.peg.2228

54. L-glutamine reversible transport via proton symport
   L-glutamine [extracellular space] + H+ [extracellular space] ⇌ L-glutamine [cytosol] + H+ [cytosol]

55. L-glutamate transport via proton symport, reversible
   L-glutamate(1-) [extracellular space] + H+ [extracellular space] ⇌ L-glutamate(1-) [cytosol] + H+ [cytosol]
   Genes: g.1374.peg.1560

56. Glycyl-L-asparagine transport via ABC system
   ATP [cytosol] + Glycyl-L-asparagine [extracellular space] + H2O [cytosol] → ADP [cytosol] + Glycyl-L-asparagine [cytosol] + H+ [cytosol] + phosphate [cytosol]
   Genes: (g.1374.peg.894 or g.1374.peg.2197) or (g.1374.peg.2431 or g.1374.peg.121) or (g.1374.peg.876 or g.1374.peg.2114) or (g.1374.peg.1992 or g.1374.peg.186 or g.1374.peg.2549)

57. Glycyl-L-aspartate transport via ABC system
   ATP [cytosol] + Glycyl-L-aspartate [extracellular space] + H2O [cytosol] → ADP [cytosol] + Glycyl-L-aspartate [cytosol] + H+ [cytosol] + phosphate [cytosol]
   Genes: (g.1374.peg.894 or g.1374.peg.2197) or (g.1374.peg.121 or g.1374.peg.2431) or (g.1374.peg.2114 or g.1374.peg.876) or (g.1374.peg.2549 or g.1374.peg.1992 or g.1374.peg.186)

58. Gly-Cys ABC transporter
   ATP [cytosol] + Gly-Cys [extracellular space] + H2O [cytosol] → ADP [cytosol] + Gly-Cys [cytosol] + H+ [cytosol] + phosphate [cytosol]
   Genes: (g.1374.peg.2197 or g.1374.peg.894) or (g.1374.peg.2431 or g.1374.peg.121) or (g.1374.peg.876 or g.1374.peg.2114) or (g.1374.peg.2549 or g.1374.peg.186 or g.1374.peg.1992)

59. Glycerol Transport via Channel
   Glycerol [cytosol] ⇌ Glycerol [extracellular space]

60. Glycyl-L-glutamine transport via ABC system
   ATP [cytosol] + Glycyl-L-glutamine [extracellular space] + H2O [cytosol] → ADP [cytosol] + Glycyl-L-glutamine [cytosol] + H+ [cytosol] + phosphate [cytosol]
   Genes: (g.1374.peg.2197 or g.1374.peg.894) or (g.1374.peg.2431 or g.1374.peg.121) or (g.1374.peg.876 or g.1374.peg.2114) or (g.1374.peg.1992 or g.1374.peg.186 or g.1374.peg.2549)

61. Glycyl-L-glutamate transport via ABC system
   ATP [cytosol] + Glycyl-L-glutamate [extracellular space] + H2O [cytosol] → ADP [cytosol] + Glycyl-L-glutamate [cytosol] + H+ [cytosol] + phosphate [cytosol]
   Genes: (g.1374.peg.894 or g.1374.peg.2197) or (g.1374.peg.2431 or g.1374.peg.121) or (g.1374.peg.2114 or g.1374.peg.876) or (g.1374.peg.2549 or g.1374.peg.1992 or g.1374.peg.186)

62. Transport of Glycylleucine by the Apical Pept1 Amino Acid Transporters
   Glycylleucine [extracellular space] + H+ [extracellular space] → Glycylleucine [cytosol] + H+ [cytosol]
   Genes: (g.1374.peg.2197 or g.1374.peg.894) or (g.1374.peg.2431 or g.1374.peg.121) or (g.1374.peg.876 or g.1374.peg.2114) or (g.1374.peg.186 or g.1374.peg.1992 or g.1374.peg.2549)

63. Glycyl-L-methionine transport via ABC system
   ATP [cytosol] + Glycyl-L-methionine [extracellular space] + H2O [cytosol] → ADP [cytosol] + Glycyl-L-methionine [cytosol] + H+ [cytosol] + phosphate [cytosol]
   Genes: (g.1374.peg.2197 or g.1374.peg.894) or (g.1374.peg.2431 or g.1374.peg.121) or (g.1374.peg.2114 or g.1374.peg.876) or (g.1374.peg.2549 or g.1374.peg.186 or g.1374.peg.1992)

64. Glycyl-L-phenylalanine transport via ABC system
   ATP [cytosol] + Glycylphenylalanine [extracellular space] + H2O [cytosol] → ADP [cytosol] + Glycylphenylalanine [cytosol] + H+ [cytosol] + phosphate [cytosol]
   Genes: (g.1374.peg.894 or g.1374.peg.2197) or (g.1374.peg.121 or g.1374.peg.2431) or (g.1374.peg.876 or g.1374.peg.2114) or (g.1374.peg.1992 or g.1374.peg.186 or g.1374.peg.2549)

65. Glycyl-L-proline transport via ABC system
   ATP [cytosol] + Glycylproline [extracellular space] + H2O [cytosol] → ADP [cytosol] + Glycylproline [cytosol] + H+ [cytosol] + phosphate [cytosol]
   Genes: (g.1374.peg.894 or g.1374.peg.2197) or (g.1374.peg.2431 or g.1374.peg.121) or (g.1374.peg.876 or g.1374.peg.2114) or (g.1374.peg.1992 or g.1374.peg.186 or g.1374.peg.2549)

66. Glycyl-L-tyrosine transport via ABC system
   ATP [cytosol] + Glycyl-L-tyrosine [extracellular space] + H2O [cytosol] → ADP [cytosol] + Glycyl-L-tyrosine [cytosol] + H+ [cytosol] + phosphate [cytosol]
   Genes: (g.1374.peg.894 or g.1374.peg.2197) or (g.1374.peg.121 or g.1374.peg.2431) or (g.1374.peg.2114 or g.1374.peg.876) or (g.1374.peg.2549 or g.1374.peg.186 or g.1374.peg.1992)

67. Glycine Reversible Transport via Proton Symport
   Glycine [extracellular space] + H+ [extracellular space] ⇌ Glycine [cytosol] + H+ [cytosol]

68. guanine transport in via proton symport
   Guanine [extracellular space] + H+ [extracellular space] → Guanine [cytosol] + H+ [cytosol]

69. H2O Transport via Diffusion
   H2O [extracellular space] ⇌ H2O [cytosol]
   Genes: unknown gene

70. h2s transport (diffusion)
   Hydrogen sulfide [extracellular space] ⇌ Hydrogen sulfide [cytosol]

71. hexanesulfonate transport via ABC system
   ATP [cytosol] + H2O [cytosol] + hexanesulfonate [extracellular space] → ADP [cytosol] + H+ [cytosol] + hexanesulfonate [cytosol] + phosphate [cytosol]
   Genes: unknown gene and g.1374.peg.191 and unknown gene

72. Mercury (Hg+2) ABC transporter
   ATP [cytosol] + H2O [cytosol] + Hg2+ [cytosol] → ADP [cytosol] + H+ [cytosol] + Hg2+ [extracellular space] + phosphate [cytosol]
   Genes: g.1374.peg.1414 or g.1374.peg.54

73. L-histidine reversible transport via proton symport
   H+ [extracellular space] + L-histidine [extracellular space] ⇌ H+ [cytosol] + L-histidine [cytosol]

74. Hypoxanthine Transport
   Hypoxanthine [extracellular space] ⇌ Hypoxanthine [cytosol]
   Genes: g.1374.peg.1669

75. L-isoleucine transport via ABC system
   ATP [cytosol] + H2O [cytosol] + L-isoleucine [extracellular space] → ADP [cytosol] + H+ [cytosol] + L-isoleucine [cytosol] + phosphate [cytosol]
   Genes: g.1374.peg.464 or g.1374.peg.543 or g.1374.peg.784 or g.1374.peg.369 or g.1374.peg.74

76. L-isoleucine reversible transport via proton symport
   H+ [extracellular space] + L-isoleucine [extracellular space] ⇌ H+ [cytosol] + L-isoleucine [cytosol]
   Genes: g.1374.peg.403

77. Inulin import through ABC transport system
   ATP [cytosol] + H2O [cytosol] + Chicory inulin, 30 monosaccharide units (29 fru, 1 glc) on average [extracellular space] → ADP [cytosol] + H+ [cytosol] + Chicory inulin, 30 monosaccharide units (29 fru, 1 glc) on average [cytosol] + phosphate [cytosol]

78. isethionate transport via ABC system
   ATP [cytosol] + H2O [cytosol] + Isethionic acid [extracellular space] → ADP [cytosol] + H+ [cytosol] + Isethionic acid [cytosol] + phosphate [cytosol]
   Genes: unknown gene and g.1374.peg.191 and unknown gene

79. L-cysteate transport via ABC system
   L-cysteate(1-) [extracellular space] + ATP [cytosol] + H2O [cytosol] → L-cysteate(1-) [cytosol] + ADP [cytosol] + H+ [cytosol] + phosphate [cytosol]
   Genes: unknown gene and g.1374.peg.191 and unknown gene

80. L-leucine transport via ABC system
   ATP [cytosol] + H2O [cytosol] + L-leucine [extracellular space] → ADP [cytosol] + H+ [cytosol] + L-leucine [cytosol] + phosphate [cytosol]
   Genes: g.1374.peg.464 or g.1374.peg.543 or g.1374.peg.784 or g.1374.peg.369 or g.1374.peg.74

81. L-leucine reversible transport via proton symport
   H+ [extracellular space] + L-leucine [extracellular space] ⇌ H+ [cytosol] + L-leucine [cytosol]
   Genes: g.1374.peg.403

82. L-lysine reversible transport via proton symport
   H+ [extracellular space] + L-lysinium(1+) [extracellular space] ⇌ H+ [cytosol] + L-lysinium(1+) [cytosol]

83. maltohexaose transport via ABC system
   ATP [cytosol] + H2O [cytosol] + Maltohexaose [extracellular space] → ADP [cytosol] + H+ [cytosol] + Maltohexaose [cytosol] + phosphate [cytosol]
   Genes: g.1374.peg.1827 or g.1374.peg.1664

84. Maltotriose transport via ABC system, EC 3.6.3
   ATP [cytosol] + H2O [cytosol] + maltotriose [extracellular space] → ADP [cytosol] + H+ [cytosol] + maltotriose [cytosol] + phosphate [cytosol]
   Genes: g.1374.peg.1664 and g.1374.peg.1827 and unknown genes

85. maltose transport via ABC system, EC 3.6.3.19
   ATP [cytosol] + H2O [cytosol] + Maltose [extracellular space] → ADP [cytosol] + H+ [cytosol] + Maltose [cytosol] + phosphate [cytosol]
   Genes: (g.1374.peg.923 and unknown gene and g.1374.peg.527) or g.1374.peg.826 or (g.1374.peg.1827 and g.1374.peg.1664 and unknown gene)

86. maltose transport via PEP:Pyr PTS
   Maltose [extracellular space] + Phosphoenolpyruvate [cytosol] → Maltose 6-phosphate [cytosol] + pyruvate [cytosol]
   Genes: g.1374.peg.423 and (g.1374.peg.1364 or g.1374.peg.562) and g.1374.peg.423 and (g.1374.peg.712 or g.1374.peg.2454)

87. mannotriose transport via ABC transporter
   ATP [cytosol] + H2O [cytosol] + mannotriose (beta-1,4) [extracellular space] → ADP [cytosol] + H+ [cytosol] + mannotriose (beta-1,4) [cytosol] + phosphate [cytosol]

88. D-mannose transport via PEP:Pyr PTS
   D-Mannose [extracellular space] + Phosphoenolpyruvate [cytosol] → D-Mannose 6-phosphate [cytosol] + pyruvate [cytosol]
   Genes: unknown gene and (g.1374.peg.1364 or g.1374.peg.562) and unknown gene and (g.1374.peg.712 or g.1374.peg.2454) and unknown gene

89. Melibiose transport in via symport, reversible
   H+ [extracellular space] + Melibiose [extracellular space] ⇌ H+ [cytosol] + Melibiose [cytosol]
   Genes: g.1374.peg.889

90. Methanol Diffusion
   methanol [extracellular space] ⇌ methanol [cytosol]

91. L-methionyl-L-alanine transport via ABC system
   ATP [cytosol] + H2O [cytosol] + L-methionyl-L-alanine [extracellular space] → ADP [cytosol] + H+ [cytosol] + L-methionyl-L-alanine [cytosol] + phosphate [cytosol]
   Genes: (g.1374.peg.894 or g.1374.peg.2197) or (g.1374.peg.2431 or g.1374.peg.121) or (g.1374.peg.876 or g.1374.peg.2114) or (g.1374.peg.1992 or g.1374.peg.186 or g.1374.peg.2549)

92. D-methionine transport via ABC system
   ATP [cytosol] + H2O [cytosol] + D-Methionine [extracellular space] → ADP [cytosol] + H+ [cytosol] + D-Methionine [cytosol] + phosphate [cytosol]
   Genes: unknown gene and g.1374.peg.2296 and g.1374.peg.2492

93. L-methionine S-oxide transport via ABC system
   ATP [cytosol] + H2O [cytosol] + L-Methionine Sulfoxide [extracellular space] → ADP [cytosol] + H+ [cytosol] + L-Methionine Sulfoxide [cytosol] + phosphate [cytosol]
   Genes: g.1374.peg.2296 and g.1374.peg.2492 and unknown gene

94. L-methionine-S-oxide reductase, reversible
   L-Methionine Sulfoxide + Reduced thioredoxin ⇌ H2O + L-methionine + Oxidized thioredoxin  (cytosol)
   Genes: g.1374.peg.29

95. L-methionine R-oxide transport via ABC system
   ATP [cytosol] + H2O [cytosol] + L-methionine-R-sulfoxide [extracellular space] → ADP [cytosol] + H+ [cytosol] + L-methionine-R-sulfoxide [cytosol] + phosphate [cytosol]
   Genes: unknown gene and g.1374.peg.2296 and g.1374.peg.2492

96. L-methionine transport via ABC system
   ATP [cytosol] + H2O [cytosol] + L-methionine [extracellular space] → ADP [cytosol] + H+ [cytosol] + L-methionine [cytosol] + phosphate [cytosol]
   Genes: unknown gene and g.1374.peg.2296 and g.1374.peg.2492

97. Menaquinone secretion (menaquinone 7)
   Menaquinone 7 [extracellular space] → Menaquinone 7 [cytosol]
   Genes: unknown gene

98. mannitol transport via PEP:Pyr PTS
   D-Mannitol [extracellular space] + Phosphoenolpyruvate [cytosol] → D-Mannitol 1-phosphate [cytosol] + pyruvate [cytosol]
   Genes: (g.1374.peg.562 or g.1374.peg.1364) and g.1374.peg.245 and (g.1374.peg.712 or g.1374.peg.2454) and g.1374.peg.245 and g.1374.peg.245

99. manganese transport in via proton symport
   H+ [extracellular space] + Mn2+ [extracellular space] → H+ [cytosol] + Mn2+ [cytosol]
   Genes: unknown gene

100. MOPS transport via ABC system
   ATP [cytosol] + H2O [cytosol] + 3-(n-Morpholino)Propanesulfonic Acid [extracellular space] → ADP [cytosol] + H+ [cytosol] + 3-(n-Morpholino)Propanesulfonic Acid [cytosol] + phosphate [cytosol]
   Genes: g.1374.peg.191 and unknown genes

101. methanesulfonate transport via ABC system (periplasm)
   ATP [cytosol] + H2O [cytosol] + methanesulfonate [extracellular space] → ADP [cytosol] + H+ [cytosol] + methanesulfonate [cytosol] + phosphate [cytosol]
   Genes: unknown gene and g.1374.peg.191 and unknown gene

102. Nicotinic acid transport by proton symport reversible
   H+ [cytosol] + Nicotinate [cytosol] ⇌ H+ [extracellular space] + Nicotinate [extracellular space]

103. Sodium Proton Antiporter (H:Na Is 1:1)
   H+ [extracellular space] + Sodium [cytosol] ⇌ H+ [cytosol] + Sodium [extracellular space]
   Genes: (g.1374.peg.437 or g.1374.peg.427) or (unknown gene and (g.1374.peg.437 or g.1374.peg.427))

104. Transport of Ammonium ion
   Ammonium [extracellular space] ⇌ Ammonium [cytosol]
   Genes: g.1374.peg.611

105. O2 Transport (Diffusion)
   O2 [extracellular space] ⇌ O2 [cytosol]
   Genes: unknown gene

106. orntithine reversible transport in via proton symport
   H+ [extracellular space] + Ornithine [extracellular space] ⇌ H+ [cytosol] + Ornithine [cytosol]

107. Lead (Pb+2) ABC transporter
   ATP [cytosol] + H2O [cytosol] + Lead [cytosol] → ADP [cytosol] + H+ [cytosol] + Lead [extracellular space] + phosphate [cytosol]
   Genes: g.1374.peg.1414 or g.1374.peg.54

108. L-phenylalanine reversible transport via proton symport
   H+ [extracellular space] + L-phenylalanine [extracellular space] ⇌ H+ [cytosol] + L-phenylalanine [cytosol]

109. phosphate transport via ABC system, EC 3.6.3.27
   ATP [cytosol] + H2O [cytosol] + phosphate [extracellular space] → ADP [cytosol] + H+ [cytosol] + 2 phosphate [cytosol]
   Genes: (g.1374.peg.781 or g.1374.peg.2656) and g.1374.peg.373 and g.1374.peg.128 and g.1374.peg.221

110. PIt7ir
   3 Sodium [extracellular space] + phosphate [extracellular space] → 3 Sodium [cytosol] + phosphate [cytosol]
   Genes: g.1374.peg.1853 or g.1374.peg.1044 or g.1374.peg.695 or g.1374.peg.241

111. propionate transporter, irreversible
   propionate [cytosol] → propionate [extracellular space]

112. L-Proline Reversible Transport via Proton Symport
   H+ [extracellular space] + L-proline [extracellular space] ⇌ H+ [cytosol] + L-proline [cytosol]

113. Putrescine-ABC transport, EC 3.6.3.31
   ATP [cytosol] + H2O [cytosol] + Putrescine [extracellular space] → ADP [cytosol] + H+ [cytosol] + phosphate [cytosol] + Putrescine [cytosol]
   Genes: unknown genes and g.1374.peg.1967 and g.1374.peg.1270 and g.1374.peg.1186 and g.1374.peg.1598 and unknown gene

114. Pyridoxamine transport via ECF transporter
   ATP [cytosol] + H2O [cytosol] + Pyridoxamine [extracellular space] → ADP [cytosol] + H+ [cytosol] + phosphate [cytosol] + Pyridoxamine [cytosol]

115. Pyridoxine transport via ECF transporter
   ATP [cytosol] + H2O [cytosol] + Pyridoxine [extracellular space] → ADP [cytosol] + H+ [cytosol] + phosphate [cytosol] + Pyridoxine [cytosol]

116. Pyridoxal transport via ECF transporter
   ATP [cytosol] + H2O [cytosol] + Pyridoxal [extracellular space] → ADP [cytosol] + H+ [cytosol] + phosphate [cytosol] + Pyridoxal [cytosol]

117. Ubiquinone-8 uptake via ABC transporter
   ATP [cytosol] + H2O [cytosol] + Ubiquinone-8 [extracellular space] → ADP [cytosol] + H+ [cytosol] + phosphate [cytosol] + Ubiquinone-8 [cytosol]

118. riboflavin transport in via proton symport reversible
   H+ [extracellular space] + Riboflavin [extracellular space] ⇌ H+ [cytosol] + Riboflavin [cytosol]
   Genes: g.1374.peg.1547

119. salicin transport via PEP:Pyr PTS
   Phosphoenolpyruvate [cytosol] + Salicin [extracellular space] → pyruvate [cytosol] + Salicin 6-phosphate [cytosol]
   Genes: (g.1374.peg.1985 or g.1374.peg.2532) and (g.1374.peg.2532 or g.1374.peg.1985) and (g.1374.peg.1985 or g.1374.peg.2532) and (g.1374.peg.1364 or g.1374.peg.562) and (g.1374.peg.2454 or g.1374.peg.712)

120. D sorbitol transport via PEPPyr PTS
   Phosphoenolpyruvate [cytosol] + D-glucitol [extracellular space] → pyruvate [cytosol] + D-Sorbitol 6-phosphate [cytosol]
   Genes: (g.1374.peg.2454 or g.1374.peg.712) and (g.1374.peg.562 or g.1374.peg.1364) and unknown genes

121. L-serine reversible transport via proton symport
   H+ [extracellular space] + L-serine [extracellular space] ⇌ H+ [cytosol] + L-serine [cytosol]

122. Siroheme transport via ABC system
   ATP [cytosol] + H2O [cytosol] + Siroheme [extracellular space] → ADP [cytosol] + H+ [cytosol] + phosphate [cytosol] + Siroheme [cytosol]

123. sulfate transport in via proton symport
   H+ [extracellular space] + sulfate [extracellular space] ⇌ H+ [cytosol] + sulfate [cytosol]
   Genes: unknown gene

124. spermidine transport via ABC system, EC 3.6.3.31
   ATP [cytosol] + H2O [cytosol] + Spermidine [extracellular space] → ADP [cytosol] + H+ [cytosol] + phosphate [cytosol] + Spermidine [cytosol]
   Genes: g.1374.peg.1967 and unknown genes and g.1374.peg.1186 and g.1374.peg.1270 and g.1374.peg.1598

125. succinate transport via proton symport
   H+ [extracellular space] + Succinate [extracellular space] ⇌ H+ [cytosol] + Succinate [cytosol]

126. sucrose transport via PEP:Pyr PTS
   Phosphoenolpyruvate [cytosol] + Sucrose [extracellular space] → pyruvate [cytosol] + Sucrose 6-phosphate [cytosol]
   Genes: unknown gene and (g.1374.peg.562 or g.1374.peg.1364) and unknown gene and (g.1374.peg.712 or g.1374.peg.2454)

127. sulfoacetate transport via ABC system
   ATP [cytosol] + H2O [cytosol] + sulfoacetate [extracellular space] → ADP [cytosol] + H+ [cytosol] + phosphate [cytosol] + sulfoacetate [cytosol]
   Genes: g.1374.peg.191 and unknown genes

128. taurine transport via ABC system, EC 3.6.3.36
   ATP [cytosol] + H2O [cytosol] + Taurine [extracellular space] → ADP [cytosol] + H+ [cytosol] + phosphate [cytosol] + Taurine [cytosol]
   Genes: g.1374.peg.191 and unknown genes

129. Thiamine Transport in via Proton Antiport
   H+ [cytosol] + Thiamin [extracellular space] ⇌ H+ [extracellular space] + Thiamin [cytosol]
   Genes: unknown gene

130. L-threonine reversible transport via proton symport
   H+ [extracellular space] + L-threonine [extracellular space] ⇌ H+ [cytosol] + L-threonine [cytosol]

131. trehalose transport via PEP:Pyr PTS, EC 2.7.1.69
   Phosphoenolpyruvate [cytosol] + Trehalose [extracellular space] → pyruvate [cytosol] + alpha,alpha-Trehalose 6-phosphate [cytosol]
   Genes: g.1374.peg.1047 and (g.1374.peg.2454 or g.1374.peg.712) and (g.1374.peg.1364 or g.1374.peg.562) and g.1374.peg.1047

132. L-tryptophan reversible transport via proton symport
   H+ [extracellular space] + L-tryptophan [extracellular space] ⇌ H+ [cytosol] + L-tryptophan [cytosol]
   Genes: unknown gene

133. L-tyrosine reversible transport via proton symport
   H+ [extracellular space] + L-tyrosine [extracellular space] ⇌ H+ [cytosol] + L-tyrosine [cytosol]

134. uracil transport in via proton symport reversible
   H+ [extracellular space] + uracil [extracellular space] ⇌ H+ [cytosol] + uracil [cytosol]
   Genes: g.1374.peg.1823

135. L-valine transport via ABC system
   ATP [cytosol] + H2O [cytosol] + L-valine [extracellular space] → ADP [cytosol] + H+ [cytosol] + phosphate [cytosol] + L-valine [cytosol]
   Genes: g.1374.peg.464 or g.1374.peg.543 or g.1374.peg.784 or g.1374.peg.369 or g.1374.peg.74

136. L-valine reversible transport via proton symport
   H+ [extracellular space] + L-valine [extracellular space] ⇌ H+ [cytosol] + L-valine [cytosol]
   Genes: g.1374.peg.403

137. D-Xylose Reversible Transport
   aldehydo-D-xylose [extracellular space] ⇌ aldehydo-D-xylose [cytosol]
   Genes: g.1374.peg.1341 or g.1374.peg.359

138. Major Facilitator (Mfs) Tcdb:2.A.18.6.3
   L-glutamate(1-) [extracellular space] + Sodium [extracellular space] → L-glutamate(1-) [cytosol] + Sodium [cytosol]
   Genes: g.1374.peg.1560

139. Major Facilitator(MFS) TCDB:2.A.1.14.6
   Chloride [extracellular space] ⇌ Chloride [cytosol]
   Genes: unknown gene

140. Copper transport via ABC system, EC 3.6.3.4
   ATP [cytosol] + Cu2+ [extracellular space] + H2O [cytosol] → ADP [cytosol] + Cu2+ [cytosol] + H+ [cytosol] + phosphate [cytosol]
   Genes: g.1374.peg.1414 or g.1374.peg.54

141. Copper export via ATPase, EC 3.6.3, 3.6.3.4
   ATP [cytosol] + Cu2+ [cytosol] + H2O [cytosol] → ADP [cytosol] + Cu2+ [extracellular space] + H+ [cytosol] + phosphate [cytosol]
   Genes: g.1374.peg.54 or g.1374.peg.1414

142. potassium transport via uniport reversible (facilitated diffusion)
   potassium [extracellular space] ⇌ potassium [cytosol]
   Genes: g.1374.peg.1917

143. potassium proton antiporter irreversible
   H+ [extracellular space] + potassium [cytosol] → H+ [cytosol] + potassium [extracellular space]
   Genes: (g.1374.peg.1280 or g.1374.peg.321) or g.1374.peg.123 or (g.1374.peg.714 or g.1374.peg.120 or g.1374.peg.41 or g.1374.peg.1428)

144. Zinc transport out via antiport
   H+ [extracellular space] + potassium [extracellular space] + Zinc [cytosol] ⇌ H+ [cytosol] + potassium [cytosol] + Zinc [extracellular space]
   Genes: unknown gene

145. magnesium transport via ABC system, EC 3.6.3.2
   ATP [cytosol] + H2O [cytosol] + magnesium [extracellular space] → ADP [cytosol] + H+ [cytosol] + magnesium [cytosol] + phosphate [cytosol]
   Genes: unknown gene

146. magnesium transport in/out via permease (no H+)
   magnesium [cytosol] ⇌ magnesium [extracellular space]
   Genes: g.1374.peg.603 or g.1374.peg.1695

Genes: g.1374.peg.562, g.1374.peg.1364, g.1374.peg.2454, g.1374.peg.712, g.1374.peg.1920, g.1374.peg.1234, g.1374.peg.1075, g.1374.peg.1327, g.1374.peg.2197, g.1374.peg.894, g.1374.peg.121, g.1374.peg.2431, g.1374.peg.2114, g.1374.peg.876, g.1374.peg.2549, g.1374.peg.186, g.1374.peg.1992, g.1374.peg.1985, g.1374.peg.2532, g.1374.peg.527, g.1374.peg.923, g.1374.peg.826, g.1374.peg.44, g.1374.peg.191, g.1374.peg.54, g.1374.peg.1414, g.1374.peg.2665, g.1374.peg.2775, g.1374.peg.2360, g.1374.peg.1067, g.1374.peg.1638, g.1374.peg.822, g.1374.peg.391, g.1374.peg.66, g.1374.peg.340, g.1374.peg.814, g.1374.peg.320, g.1374.peg.2639, g.1374.peg.1259, g.1374.peg.1088, g.1374.peg.1252, g.1374.peg.1172, g.1374.peg.423, g.1374.peg.2228, g.1374.peg.1560, g.1374.peg.1669, g.1374.peg.464, g.1374.peg.543, g.1374.peg.784, g.1374.peg.369, g.1374.peg.74, g.1374.peg.403, g.1374.peg.1917, g.1374.peg.1280, g.1374.peg.321, g.1374.peg.123, g.1374.peg.714, g.1374.peg.120, g.1374.peg.41, g.1374.peg.1428, g.1374.peg.1827, g.1374.peg.1664, g.1374.peg.889, g.1374.peg.2296, g.1374.peg.2492, g.1374.peg.29, g.1374.peg.603, g.1374.peg.1695, g.1374.peg.245, g.1374.peg.437, g.1374.peg.427, g.1374.peg.611, g.1374.peg.781, g.1374.peg.2656, g.1374.peg.373, g.1374.peg.128, g.1374.peg.221, g.1374.peg.1853, g.1374.peg.1044, g.1374.peg.695, g.1374.peg.241, g.1374.peg.1967, g.1374.peg.1270, g.1374.peg.1186, g.1374.peg.1598, g.1374.peg.1547, g.1374.peg.1047, g.1374.peg.1823, g.1374.peg.1341, g.1374.peg.359

Subsystem: Transport, extracellular